Organism: Bos taurus
Category: Metabolite Pathway / Metabolic
Propagated by homology from SMP0019300

Summary:
A triglyceride (TG, triacylglycerol, TAG, or triacylglyceride) is an ester derived from glycerol and three fatty acids. Triglycerides are the main constituents of body fat in humans and other animals, as well as vegetable fat. They are also present in the blood to enable the bidirectional transference of adipose fat and blood glucose from the liver, and are a major component of human skin oils. (Wikipedia) De novo biosynthesis of triglycerides is also known as the phosphatidic acid pathway, and it is mainly associated with the liver and adipose tissue. All membrane-localized enzymes are coloured dark green in the image. First, dihydroxyacetone phosphate (or glycerone phosphate) from glycolysis is used by the cytosolic enzyme glycerol-3-phosphate dehydrogenase [NAD(+)] to synthesize sn-glycerol 3-phosphate. Second, the mitochondrial outer membrane enzyme glycerol-3-phosphate acyltransferase esterifies an acyl-group to the sn-1 position of sn-glycerol 3-phosphate to form 1-acyl-sn-glycerol 3-phosphate (lysophosphatidic acid or LPA). The next three steps are localized to the endoplasmic reticulum membrane. The enzyme 1-acyl-sn-glycerol-3-phosphate acyltransferase converts LPA into phosphatidic acid (1,2-diacyl-sn-glycerol 3-phosphate) by esterifying an acyl-group to the sn-2 position of the glycerol backbone. Next, magnesium-dependent phosphatidate phosphatase catalyzes the conversion of phosphatidic acid into diacylglycerol. Last, the enzyme diacylglycerol O-acyltransferase synthesizes triacylglycerol from diacylglycerol and a fatty acyl-CoA.

Reactions among these elements:
1. Dihydroxyacetone phosphate + NADH => Glycerol 3-phosphate + NAD; catalysed by Glycerol-3-phosphate dehydrogenase [NAD(+)], cytoplasmic (GPD1)
2. Eicosanoyl-CoA + Glycerol 3-phosphate => Coenzyme A + LysoPA(20:0/0:0); catalysed by Glycerol-3-phosphate acyltransferase (GNPAT)
3. LysoPA(20:0/0:0) + Adrenoyl-CoA => Coenzyme A + PA(20:0/22:4(7Z,10Z,13Z,16Z)); catalysed by 1-Acyl-sn-glycerol-3-phosphate acyltransferase (AGPAT1)
4. PA(20:0/22:4(7Z,10Z,13Z,16Z)) + Water => DG(20:0/22:4(7Z,10Z,13Z,16Z)/0:0) + Phosphate; catalysed by Phosphatidate phosphatase
5. DG(20:0/22:4(7Z,10Z,13Z,16Z)/0:0) + Oleoyl-CoA => TG(20:0/22:4(7Z,10Z,13Z,16Z)/18:1(9Z)) + Coenzyme A; catalysed by Diacylglycerol O-acyltransferase

Proteins:
Glycerol-3-phosphate dehydrogenase [NAD(+)], cytoplasmic (GPD1, Q5EA88)

Metabolites:
Adrenoyl-CoA; Coenzyme A; DG(20:0/22:4(7Z,10Z,13Z,16Z)/0:0); Dihydroxyacetone phosphate; Eicosanoyl-CoA; Glycerol 3-phosphate; Hydrogen Ion; LysoPA(20:0/0:0); NAD; NADH; Oleoyl-CoA; PA(20:0/22:4(7Z,10Z,13Z,16Z)); Phosphate; TG(20:0/22:4(7Z,10Z,13Z,16Z)/18:1(9Z)); Water

References:
PMID 16305752, PMID 16276094, PMID 11860120, PMID 19393038, PMID 11827942, PMID 12077321

Pathway: De Novo Triacylglycerol Biosynthesis TG(20:0/22:4(7Z,10Z,13Z,16Z)/18:1(9Z)) (SMP0152909, PW154578)